Path2Models BMID000000141922: Biosynthesis of unsaturated fatty acids
Organism: Bifidobacterium breve (strain ACS-071-V-Sch8b)
8 reactions and 9 genes.
The model assigns no subsystems; reactions are grouped by the KEGG pathway of their KEGG reaction, so a group may be only a fragment of its pathway. Arrows are two-way because the pipeline did not curate directions.

1. R07763 (MNXR192_i), EC 1.1.1.100
   H(+) + 3-Oxostearoyl-[acp] + NADPH <-> 3-Hydroxyoctadecanoyl-[acp] + NADP(+)  (intracellular)
   Genes: HMPREF9228_0132 or HMPREF9228_0577 or HMPREF9228_1822 or HMPREF9228_1796

2. R07764 (MNXR148_i), EC 4.2.1.134
   H2O + (2E)-Octadecenoyl-[acp] <-> 3-Hydroxyoctadecanoyl-[acp]  (intracellular)
   Genes: HMPREF9228_1796

3. R07759 (MNXR60504_i), EC 1.1.1.-, 1.1.1.211, 1.1.1.330
   H(+) + 3-oxooctadecanoyl-CoA(4-) + NADPH <-> 3-hydroxyoctadecanoyl-CoA(4-) + NADP(+)  (intracellular)
   Genes: HMPREF9228_0132 or HMPREF9228_0577 or HMPREF9228_1822

4. R07762 (MNXR36453_i), EC 2.3.1.179, 2.3.1.199, 2.3.1.41
   CO(2) + 3-Oxostearoyl-[acp] + holo-[acyl-carrier protein] <-> carboxyacetyl-[acyl-carrier protein] + palmitoyl-[acyl-carrier protein]  (intracellular)
   Genes: HMPREF9228_1796

5. R07765 (MNXR1839_i), EC 1.3.1.93
   H(+) + NADH(2-) + (2E)-Octadecenoyl-[acp] <-> Octadecanoyl-[acyl-carrier protein] + NAD(+)  (intracellular)
   Genes: HMPREF9228_1796

6. Stearoyl-CoA hydrolase (MNXR1990_i), EC 3.1.2.2, 3.1.2.20
   H2O + stearoyl-CoA(4-) <-> H(+) + CoA + stearate  (intracellular)
   Genes: HMPREF9228_1542

7. Oleoyl-CoA hydrolase (MNXR1991_i), EC 3.1.2.-, 3.1.2.2, 3.1.2.20
   H2O + oleoyl-CoA(4-) <-> H(+) + CoA + oleate  (intracellular)
   Genes: HMPREF9228_1542

8. Palmitoyl-CoA hydrolase (MNXR1988_i), EC 3.1.2.2, 3.1.2.22
   H2O + palmitoyl-CoA <-> H(+) + palmitate + CoA  (intracellular)
   Genes: HMPREF9228_1542 or HMPREF9228_0429 or HMPREF9228_0771 or HMPREF9228_0941 or HMPREF9228_1496

Genes: HMPREF9228_0132, HMPREF9228_0577, HMPREF9228_1822, HMPREF9228_1796, HMPREF9228_1542, HMPREF9228_0429, HMPREF9228_0771, HMPREF9228_0941, HMPREF9228_1496